Organism: Saccharomyces cerevisiae
Category: Metabolite Pathway / Metabolic

## Steps
1. Hydrogen Ion + Glycerone phosphate + NADPH => NADP + Glycerol 3-phosphate
2. (2E)-Hexadecenoyl-CoA + Glycerol 3-phosphate => Coenzyme A + 1-palmitoylglycerol 3-phosphate; enzyme: Glycerol-3-phosphate O-acyltransferase (GPT2, SCT1)
3. Palmityl-CoA + 1-palmitoylglycerol 3-phosphate => Coenzyme A + PA(14:1(9Z)/16:1(11Z)); enzyme: oleoyl-CoA: lysophosphatidate acyltransferase (LOA1, ALE1, TGL4, SLC1, TGL5)
4. Transport: PA(14:1(9Z)/16:1(11Z)) [Mitochondrial Outer Membrane] => PA(14:1(9Z)/16:1(11Z)) [Inner Membrane]; transporter: Ups1/Mdm35p heterodimer (UPS1, MDM35)
5. Transport: PA(14:1(9Z)/16:1(11Z)) [Endoplasmic Reticulum] => PA(14:1(9Z)/16:1(11Z)) [Mitochondrial Outer Membrane]; transporter: ERMES COMPLEX (MMM1, MDM12, MDM10, MDM34)
6. Cytidine triphosphate + Hydrogen Ion + PA(14:1(9Z)/16:1(11Z)) => Pyrophosphate + CDP-DG(14:1(9Z)/16:1(11Z)); enzyme: Phosphatidate cytidylyltransferase (CDS1, TAM41); EC 2.7.7.41
7. CDP-DG(14:1(9Z)/16:1(11Z)) + Glycerol 3-phosphate => Cytidine monophosphate + Hydrogen Ion + PGP(14:1(9Z)/16:1(11Z)); enzyme: CDP-diacylglycerol--glycerol-3-phosphate 3-phosphatidyltransferase (PGS1); EC 2.7.8.5
8. Water + PGP(14:1(9Z)/16:1(11Z)) => PG(14:1(9Z)/16:1(11Z)) + Phosphate; enzyme: Phosphatidylglycerophosphatase GEP4, mitochondrial (GEP4); EC 3.1.3.27
9. PG(14:1(9Z)/16:1(11Z)) + CDP-DG(18:0/20:1(13Z)) => Cytidine monophosphate + CL(14:1(9Z)/16:1(11Z)/18:0/20:1(13Z)) + Hydrogen Ion; enzyme: Cardiolipin synthase (CMP-forming) (CRD1); EC 2.7.8.41
10. CL(14:1(9Z)/16:1(11Z)/18:0/20:1(13Z)) => CL(14:1(9Z)/16:1(11Z)/18:0/20:1(13Z)) (the change is not specified)
11. CL(14:1(9Z)/16:1(11Z)/18:0/20:1(13Z)) => 1-MLCL(0:0/16:0/16:0/16:0); enzyme: lipase Cldp1 (CENPK1137D_3078)
12. 1-MLCL(0:0/16:0/16:0/16:0) => 2-MLCL(16:0/16:0/16:0/0:0)
13. 2-MLCL(16:0/16:0/16:0/0:0) => 2-MLCL(16:0/16:0/16:0/0:0) (the change is not specified)
14. 2-MLCL(16:0/16:0/16:0/0:0) => CL(14:1(9Z)/16:1(11Z)/18:0/20:1(13Z)); enzyme: transacylase Taz1p (CENPK1137D_1833)

## Proteins
Glycerol-3-phosphate O-acyltransferase 2 (GPT2, P36148); Glycerol-3-phosphate O-acyltransferase 1 (SCT1, P32784); acyl-CoA:lyso-phospholipid acyltransferase (ALE1, Q08548); Probable 1-acyl-sn-glycerol-3-phosphate acyltransferase (SLC1, P33333); Lipase 4 (TGL4, P36165); Lysophosphatidic acid:oleoyl-CoA acyltransferase 1 (LOA1, Q06508); Lipase 5 (TGL5, Q12043); CDP-diacylglycerol--glycerol-3-phosphate 3-phosphatidyltransferase (PGS1, P25578); Phosphatidate cytidylyltransferase, mitochondrial (TAM41, P53230); Phosphatidylglycerophosphatase GEP4, mitochondrial (GEP4, P38812); Protein UPS1, mitochondrial (UPS1, Q05776); Mitochondrial distribution and morphology protein 34 (MDM34, P53083); Phosphatidate cytidylyltransferase (CDS1, P38221); Mitochondrial distribution and morphology protein 35 (MDM35, O60200); Maintenance of mitochondrial morphology protein 1 (MMM1, P41800); Mitochondrial distribution and morphology protein 10 (MDM10, P18409); Mitochondrial distribution and morphology protein 12 (MDM12, Q92328); Cardiolipin synthase (CMP-forming) (CRD1, Q07560); lipase Cldp1 (CENPK1137D_3078, N1P9W4); transacylase Taz1p (CENPK1137D_1833, N1NWI7)

## Metabolites
(2E)-Hexadecenoyl-CoA; 1-MLCL(0:0/16:0/16:0/16:0); 1-palmitoylglycerol 3-phosphate; 2-MLCL(16:0/16:0/16:0/0:0); CDP-DG(14:1(9Z)/16:1(11Z)); CDP-DG(18:0/20:1(13Z)); CL(14:1(9Z)/16:1(11Z)/18:0/20:1(13Z)); Coenzyme A; Cytidine monophosphate; Cytidine triphosphate; Glycerol 3-phosphate; Glycerone phosphate; Hydrogen Ion; NADP; NADPH; PA(14:1(9Z)/16:1(11Z)); PG(14:1(9Z)/16:1(11Z)); PGP(14:1(9Z)/16:1(11Z)); Palmityl-CoA; Phosphate; Pyrophosphate; Water

## Description
The biosynthesis of cardiolipin (CL) begins in the endoplasmic reticulum. Glycerone phosphate interacts with an NADPH resulting in the release of NADP and glycerol 3-phosphate. Glycerol 3-phosphate reacts with glycerol-3-phosphate O-acyltransferase resulting in the release of 1-acyl-sn-glycerol 3-phosphate (lysophosphatidic acid or LysoPA). The resulting compound reacts with an acyl-CoA via lysophosphatidate acyltransferase, resulting in the release of a phosphatidic acid (PA or 1,2-diacyl-sn-glycerol 3-phosphate). Phosphatidic acid is transported to the mitochondrial outer membrane. Once in, it gets transported into the mitochondrial inner membrane. The phosphatidic acid reacts with cytidine triphosphate through a phosphatidate cytidyltransferase resulting in the release of a CDP-diacylglycerol (CDP-DG). The resulting compound reacts with a glycerol 3-phosphate through a CDP-diacylglycerol-glycerol-3-phosphate 3-phosphatidyltransferase resulting in the release of cytidine monophosphate and phosphatidylglycerophosphate (PGP). PGP reacts with phosphatidylglycerophosphatase GEP4 resulting in the release of phosphatidylglycerol (PG). PG reacts with a CDP-DG through a cardiolipin synthase resulting in the release of CL and cytidine monophosphate. Cardiolipin remodelling begins with the removal of an acyl chain to form 1-monolysocardiolipin (1-MLCL) via the lipase Cld1p. This is followed by the enzyme Taz1p transferring an acyl chain from a phospholipid (e.g. phosphatidylcholine) to reform cardiolipin.

## References
PMID 8196651, PMID 7961476, PMID 15210723, PMID 7476212, PMID 8789261, PMID 9169874, PMID 11544256, PMID 8196765, PMID 24374639, PMID 7608137, PMID 1332308, PMID 8972579, PMID 8203164

Pathway: Cardiolipin Biosynthesis CL(14:1(9Z)/16:1(11Z)/18:0/20:1(13Z)) (SMP0010276, PW011134)